A KEGG organism pathway
Organism: Natrinema sp. J7-2 (Prokaryotes > Archaea > Methanobacteriota > Natrinema)
The steps and any description are KEGG's general ones. This genome's genes are matched to them by orthology.
Only part of this genome's gene assignments is listed here.

## Reaction sequence 1
Step 1: Pyruvate => (S)-2-Acetolactate. (S)-2-Acetolactate + CO2 <=> 2 Pyruvate (R00226, EC 2.2.1.6). Catalysed by acetolactate synthase I/II/III large subunit: NJ7G_1744, NJ7G_1949, NJ7G_2312; acetolactate synthase I/III small subunit: NJ7G_1745.
Step 2: (S)-2-Acetolactate <=> 3-Hydroxy-3-methyl-2-oxobutanoic acid (R05071, EC 1.1.1.86). Catalysed by ketol-acid reductoisomerase: NJ7G_1746.
Step 3: 3-Hydroxy-3-methyl-2-oxobutanoic acid => (R)-2,3-Dihydroxy-3-methylbutanoate. (R)-2,3-Dihydroxy-3-methylbutanoate + NADP+ <=> 3-Hydroxy-3-methyl-2-oxobutanoic acid + NADPH + H+ (R04440, EC 1.1.1.86). Catalysed by ketol-acid reductoisomerase: NJ7G_1746.
* Alternative to steps 2-3: (S)-2-Acetolactate => (R)-2,3-Dihydroxy-3-methylbutanoate. (R)-2,3-Dihydroxy-3-methylbutanoate + NADP+ <=> (S)-2-Acetolactate + NADPH + H+ (R04439, EC 1.1.1.86). Catalysed by ketol-acid reductoisomerase: NJ7G_1746.
Step 4: (R)-2,3-Dihydroxy-3-methylbutanoate => 3-Methyl-2-oxobutanoic acid. (R)-2,3-Dihydroxy-3-methylbutanoate <=> 3-Methyl-2-oxobutanoic acid + H2O (R04441, EC 4.2.1.9). Catalysed by dihydroxy-acid dehydratase: NJ7G_1237.
Step 5: 3-Methyl-2-oxobutanoic acid <=> L-Valine. L-Valine + 2-Oxoglutarate <=> 3-Methyl-2-oxobutanoic acid + L-Glutamate (R01214, EC 2.6.1.42). Catalysed by branched-chain amino acid aminotransferase: NJ7G_1686, NJ7G_4092.
Step 6: New starting compound: 2-Oxobutanoate => (S)-2-Aceto-2-hydroxybutanoate. Pyruvate + 2-Oxobutanoate <=> (S)-2-Aceto-2-hydroxybutanoate + CO2 (R08648, EC 2.2.1.6). Catalysed by acetolactate synthase I/II/III large subunit: NJ7G_1744, NJ7G_1949, NJ7G_2312; acetolactate synthase I/III small subunit: NJ7G_1745.
Step 7: (S)-2-Aceto-2-hydroxybutanoate <=> (R)-3-Hydroxy-3-methyl-2-oxopentanoate (R05069, EC 1.1.1.86). Catalysed by ketol-acid reductoisomerase: NJ7G_1746.
Step 8: (R)-3-Hydroxy-3-methyl-2-oxopentanoate => (R)-2,3-Dihydroxy-3-methylpentanoate. (R)-2,3-Dihydroxy-3-methylpentanoate + NADP+ <=> (R)-3-Hydroxy-3-methyl-2-oxopentanoate + NADPH + H+ (R05068, EC 1.1.1.86). Catalysed by ketol-acid reductoisomerase: NJ7G_1746.
Step 9: (R)-2,3-Dihydroxy-3-methylpentanoate => (S)-3-Methyl-2-oxopentanoic acid. (R)-2,3-Dihydroxy-3-methylpentanoate <=> (S)-3-Methyl-2-oxopentanoic acid + H2O (R05070, EC 4.2.1.9). Catalysed by dihydroxy-acid dehydratase: NJ7G_1237.
Step 10: (S)-3-Methyl-2-oxopentanoic acid <=> L-Isoleucine. L-Isoleucine + 2-Oxoglutarate <=> (S)-3-Methyl-2-oxopentanoic acid + L-Glutamate (R02199, EC 2.6.1.42). Catalysed by branched-chain amino acid aminotransferase: NJ7G_1686, NJ7G_4092.

## Reaction sequence 2
Step 1: Oxaloacetate + Acetyl-CoA => Citrate. Citrate + CoA <=> Acetyl-CoA + H2O + Oxaloacetate (R00351, EC 2.3.3.1, 2.3.3.5). Catalysed by citrate synthase: NJ7G_2202, NJ7G_2889, NJ7G_2890.
Step 2: Citrate => Isocitrate. Citrate <=> cis-Aconitate + H2O (R01325, EC 4.2.1.3). Catalysed by aconitate hydratase: NJ7G_2552. Then: Isocitrate <=> cis-Aconitate + H2O (R01900, EC 4.2.1.3). Catalysed by aconitate hydratase: NJ7G_2552. Alternatively: Citrate <=> Isocitrate (R01324, EC 4.2.1.3). Catalysed by aconitate hydratase: NJ7G_2552.
Step 3: Isocitrate => 2-Oxoglutarate. Isocitrate + NADP+ <=> Oxalosuccinate + NADPH + H+ (R01899, EC 1.1.1.42). Catalysed by isocitrate dehydrogenase: NJ7G_4208. Then: Oxalosuccinate <=> 2-Oxoglutarate + CO2 (R00268, EC 1.1.1.42). Catalysed by isocitrate dehydrogenase: NJ7G_4208. Alternatively: Isocitrate + NADP+ <=> 2-Oxoglutarate + CO2 + NADPH + H+ (R00267, EC 1.1.1.42). Catalysed by isocitrate dehydrogenase: NJ7G_4208.

## Reaction sequence 3
Step 1: L-Glutamate => LysW-L-glutamate. L-Glutamate + alpha-Aminoadipate carrier protein LysW + ATP <=> LysW-L-glutamate + ADP + Orthophosphate (R10929, EC 6.3.2.60). Catalysed by glutamate---[amino group carrier protein] ligase: argX (NJ7G_0263).
Step 2: LysW-L-glutamate => LysW-L-glutamyl 5-phosphate. LysW-L-glutamate + ATP <=> LysW-L-glutamyl 5-phosphate + ADP (R10930, EC 2.7.2.19). Catalysed by [amino group carrier protein]-L-2-aminoadipate/L-glutamate 6-kinase: NJ7G_0261.
Step 3: LysW-L-glutamyl 5-phosphate => LysW-L-glutamate 5-semialdehyde. LysW-L-glutamyl 5-phosphate + NADPH + H+ <=> LysW-L-glutamate 5-semialdehyde + NADP+ + Orthophosphate (R10931, EC 1.2.1.106). Catalysed by [amino group carrier protein]-6-phospho-L-2-aminoadipate/5-phospho-L-glutamate reductase: NJ7G_0262.
Step 4: LysW-L-glutamate 5-semialdehyde => LysW-L-ornithine. LysW-L-glutamate 5-semialdehyde + L-Glutamate <=> LysW-L-ornithine + 2-Oxoglutarate (R10932, EC 2.6.1.-). Catalysed by [amino-group carrier protein]-gamma-(L-lysyl/L-ornithyl)-L-glutamate aminotransferase: NJ7G_0260.
Step 5: LysW-L-ornithine => L-Ornithine. LysW-L-ornithine + H2O <=> L-Ornithine + alpha-Aminoadipate carrier protein LysW (R10933, EC 3.5.1.132). Catalysed by [amino group carrier protein]-lysine/ornithine hydrolase: NJ7G_0259.

## Reaction sequence 4
Step 1: Pyruvate => (R)-2-Methylmalate. Acetyl-CoA + Pyruvate + H2O <=> (R)-2-Methylmalate + CoA (R07399, EC 2.3.3.21). Catalysed by (R)-citramalate synthase: NJ7G_1272.
Step 2: (R)-2-Methylmalate => 2-Methylmaleate. (R)-2-Methylmalate <=> 2-Methylmaleate + H2O (R03896, EC 4.2.1.35). Catalysed by 3-isopropylmalate/(R)-2-methylmalate dehydratase large subunit: NJ7G_1748; 3-isopropylmalate/(R)-2-methylmalate dehydratase small subunit: NJ7G_1749.
Step 3: 2-Methylmaleate => D-erythro-3-Methylmalate. 2-Methylmaleate + H2O <=> D-erythro-3-Methylmalate (R03898, EC 4.2.1.35). Catalysed by 3-isopropylmalate/(R)-2-methylmalate dehydratase large subunit: NJ7G_1748; 3-isopropylmalate/(R)-2-methylmalate dehydratase small subunit: NJ7G_1749.
Step 4: D-erythro-3-Methylmalate => 2-Oxobutanoate. 2-Oxobutanoate + CO2 + NADH + H+ <=> D-erythro-3-Methylmalate + NAD+ (R00994, EC 1.1.1.85). Catalysed by 3-isopropylmalate dehydrogenase: NJ7G_1752.

## Reaction sequence 5
Step 1: 3-Methyl-2-oxobutanoic acid + Acetyl-CoA => alpha-Isopropylmalate. alpha-Isopropylmalate + CoA <=> Acetyl-CoA + 3-Methyl-2-oxobutanoic acid + H2O (R01213, EC 2.3.3.13). Catalysed by 2-isopropylmalate synthase: NJ7G_1743.
Step 2: alpha-Isopropylmalate => (2R,3S)-3-Isopropylmalate. alpha-Isopropylmalate <=> 2-Isopropylmaleate + H2O (R03968, EC 4.2.1.33). Catalysed by 3-isopropylmalate/(R)-2-methylmalate dehydratase large subunit: NJ7G_1748; 3-isopropylmalate/(R)-2-methylmalate dehydratase small subunit: NJ7G_1749. Then: (2R,3S)-3-Isopropylmalate <=> 2-Isopropylmaleate + H2O (R04001, EC 4.2.1.33). Catalysed by 3-isopropylmalate/(R)-2-methylmalate dehydratase large subunit: NJ7G_1748; 3-isopropylmalate/(R)-2-methylmalate dehydratase small subunit: NJ7G_1749.
Step 3: (2R,3S)-3-Isopropylmalate => 4-Methyl-2-oxopentanoate. (2R,3S)-3-Isopropylmalate + NAD+ <=> (2S)-2-Isopropyl-3-oxosuccinate + NADH + H+ (R04426, EC 1.1.1.85). Catalysed by 3-isopropylmalate dehydrogenase: NJ7G_1752. Then: 4-Methyl-2-oxopentanoate + CO2 <=> (2S)-2-Isopropyl-3-oxosuccinate (R01652). Non-enzymatic.

## Reaction sequence 6 (genes listed for only part of it)
Step 1: L-2-Aminoadipate => LysW-gamma-L-alpha-aminoadipate. Reaction R09775.
Step 2: LysW-gamma-L-alpha-aminoadipate => LysW-gamma-L-alpha-aminoadipyl 6-phosphate. LysW-gamma-L-alpha-aminoadipate + ATP <=> LysW-gamma-L-alpha-aminoadipyl 6-phosphate + ADP (R09776, EC 2.7.2.17). Catalysed by [amino group carrier protein]-L-2-aminoadipate/L-glutamate 6-kinase: NJ7G_0261.
Step 3: LysW-gamma-L-alpha-aminoadipyl 6-phosphate => LysW-gamma-L-alpha-aminoadipate 6-semialdehyde. LysW-gamma-L-alpha-aminoadipyl 6-phosphate + NADPH + H+ <=> LysW-gamma-L-alpha-aminoadipate 6-semialdehyde + NADP+ + Orthophosphate (R09777, EC 1.2.1.103). Catalysed by [amino group carrier protein]-6-phospho-L-2-aminoadipate/5-phospho-L-glutamate reductase: NJ7G_0262.
Step 4: LysW-gamma-L-alpha-aminoadipate 6-semialdehyde => LysW-gamma-L-lysine. LysW-gamma-L-alpha-aminoadipate 6-semialdehyde + L-Glutamate <=> LysW-gamma-L-lysine + 2-Oxoglutarate (R09778, EC 2.6.1.118). Catalysed by [amino-group carrier protein]-gamma-(L-lysyl/L-ornithyl)-L-glutamate aminotransferase: NJ7G_0260.
Step 5: LysW-gamma-L-lysine => L-Lysine. LysW-gamma-L-lysine + H2O <=> L-Lysine + alpha-Aminoadipate carrier protein LysW (R09779, EC 3.5.1.130). Catalysed by [amino group carrier protein]-lysine/ornithine hydrolase: NJ7G_0259.

## Reaction sequence 7 (genes listed for only part of it)
Step 1: L-Aspartate => 4-Phospho-L-aspartate. ATP + L-Aspartate <=> ADP + 4-Phospho-L-aspartate (R00480, EC 2.7.2.4). Catalysed by aspartate kinase: NJ7G_0474.
Step 2: 4-Phospho-L-aspartate => L-Aspartate 4-semialdehyde. L-Aspartate 4-semialdehyde + Orthophosphate + NADP+ <=> 4-Phospho-L-aspartate + NADPH + H+ (R02291, EC 1.2.1.11). Catalysed by aspartate-semialdehyde dehydrogenase: NJ7G_0760.
Step 3: L-Aspartate 4-semialdehyde => L-2,4-Diaminobutanoate. L-Glutamate + L-Aspartate 4-semialdehyde <=> 2-Oxoglutarate + L-2,4-Diaminobutanoate (R06977, EC 2.6.1.76). Catalysed by diaminobutyrate-2-oxoglutarate transaminase: NJ7G_0332.
Step 4: L-2,4-Diaminobutanoate => N(gamma)-Acetyldiaminobutyrate. Reaction R06978.
Step 5: N(gamma)-Acetyldiaminobutyrate => Ectoine. Reaction R06979.

## Further reactions
* N-Acetylornithine => L-Ornithine. N-Acetylornithine + H2O <=> Acetate + L-Ornithine (R00669, EC 3.5.1.16). Catalysed by acetylornithine deacetylase: NJ7G_2809.
* Links 2-Oxoglutarate + L-Phenylalanine and L-Glutamate + Phenylpyruvate. L-Phenylalanine + 2-Oxoglutarate <=> Phenylpyruvate + L-Glutamate (R00694, EC 2.6.1.1). Catalysed by aspartate aminotransferase: NJ7G_1211, NJ7G_1312, NJ7G_3742.
* Links 2-Oxoglutarate + L-Tyrosine and L-Glutamate + 3-(4-Hydroxyphenyl)pyruvate. L-Tyrosine + 2-Oxoglutarate <=> 3-(4-Hydroxyphenyl)pyruvate + L-Glutamate (R00734, EC 2.6.1.1). Catalysed by aspartate aminotransferase: NJ7G_1211, NJ7G_1312, NJ7G_3742.
* 2-Oxoglutarate => Succinyl-CoA. 2 Reduced ferredoxin + Succinyl-CoA + CO2 + 2 H+ <=> 2 Oxidized ferredoxin + 2-Oxoglutarate + CoA (R01197, EC 1.2.7.11, 1.2.7.3). Catalysed by 2-oxoglutarate/2-oxoacid ferredoxin oxidoreductase subunit alpha: NJ7G_1208; 2-oxoglutarate/2-oxoacid ferredoxin oxidoreductase subunit beta: NJ7G_1209.
* 2-Oxoglutarate => Succinyl-CoA. 2-Oxoglutarate + CoA + NAD+ <=> Succinyl-CoA + CO2 + NADH + H+ (R08549, EC 1.2.1.105). Catalysed by dihydrolipoyl dehydrogenase: NJ7G_0008.
* 2-Oxoadipate => Glutaryl-CoA. 2-Oxoadipate + CoA + NAD+ <=> Glutaryl-CoA + CO2 + NADH + H+ (R01933, EC 1.2.1.-). Catalysed by dihydrolipoyl dehydrogenase: NJ7G_0008.
* Pyruvate => Acetyl-CoA. Pyruvate + CoA + NAD+ <=> Acetyl-CoA + CO2 + NADH + H+ (R00209, EC 1.2.1.104). Catalysed by pyruvate dehydrogenase E1 component subunit alpha: NJ7G_0036; pyruvate dehydrogenase E1 component subunit beta: NJ7G_0035; dihydrolipoyl dehydrogenase: NJ7G_0008; pyruvate dehydrogenase E2 component (dihydrolipoyllysine-residue acetyltransferase): NJ7G_0034.
* Pyruvate => Acetyl-CoA. 2 Reduced ferredoxin + Acetyl-CoA + CO2 + 2 H+ <=> 2 Oxidized ferredoxin + Pyruvate + CoA (R01196, EC 1.2.7.1, 1.2.7.11). Catalysed by pyruvate ferredoxin oxidoreductase alpha subunit: NJ7G_3606; pyruvate ferredoxin oxidoreductase beta subunit: NJ7G_3607; 2-oxoglutarate/2-oxoacid ferredoxin oxidoreductase subunit alpha: NJ7G_1208; 2-oxoglutarate/2-oxoacid ferredoxin oxidoreductase subunit beta: NJ7G_1209.
* 3-Methyl-2-oxobutanoic acid => 2-Methylpropanoyl-CoA. 3-Methyl-2-oxobutanoic acid + CoA + NAD+ <=> 2-Methylpropanoyl-CoA + CO2 + NADH + H+ (R01210, EC 1.2.1.25). Catalysed by dihydrolipoyl dehydrogenase: NJ7G_0008.
* 2-Oxobutanoate => Propanoyl-CoA. 2 Oxidized ferredoxin + 2-Oxobutanoate + CoA <=> 2 Reduced ferredoxin + Propanoyl-CoA + CO2 + 2 H+ (R01199, EC 1.2.7.1). Catalysed by pyruvate ferredoxin oxidoreductase alpha subunit: NJ7G_3606; pyruvate ferredoxin oxidoreductase beta subunit: NJ7G_3607.
* 2-Oxobutanoate <=> (S)-2-Aminobutanoate. (S)-2-Aminobutanoate + 2-Oxoglutarate <=> 2-Oxobutanoate + L-Glutamate (R10991, EC 2.6.1.42). Catalysed by branched-chain amino acid aminotransferase: NJ7G_1686, NJ7G_4092.
* (S)-3-Methyl-2-oxopentanoic acid => (S)-2-Methylbutanoyl-CoA. (S)-3-Methyl-2-oxopentanoic acid + CoA + NAD+ <=> (S)-2-Methylbutanoyl-CoA + CO2 + NADH + H+ (R03171, EC 1.2.1.25). Catalysed by dihydrolipoyl dehydrogenase: NJ7G_0008.
* Oxaloacetate <=> L-Aspartate. L-Aspartate + 2-Oxoglutarate <=> Oxaloacetate + L-Glutamate (R00355, EC 2.6.1.1). Catalysed by aspartate aminotransferase: NJ7G_1211, NJ7G_1312, NJ7G_3742.
* alpha-Isopropylmalate => (2R,3S)-3-Isopropylmalate. (2R,3S)-3-Isopropylmalate <=> alpha-Isopropylmalate (R10170, EC 4.2.1.33). Catalysed by 3-isopropylmalate/(R)-2-methylmalate dehydratase large subunit: NJ7G_1748; 3-isopropylmalate/(R)-2-methylmalate dehydratase small subunit: NJ7G_1749.
* (2R,3S)-3-Isopropylmalate => 4-Methyl-2-oxopentanoate. (2R,3S)-3-Isopropylmalate + NAD+ <=> 4-Methyl-2-oxopentanoate + CO2 + NADH + H+ (R10052, EC 1.1.1.85). Catalysed by 3-isopropylmalate dehydrogenase: NJ7G_1752.
* 4-Methyl-2-oxopentanoate <=> L-Leucine. L-Leucine + 2-Oxoglutarate <=> 4-Methyl-2-oxopentanoate + L-Glutamate (R01090, EC 2.6.1.42). Catalysed by branched-chain amino acid aminotransferase: NJ7G_1686, NJ7G_4092.
* 4-Methyl-2-oxopentanoate => 3-Methylbutanoyl-CoA. 4-Methyl-2-oxopentanoate + CoA + NAD+ <=> 3-Methylbutanoyl-CoA + CO2 + NADH + H+ (R01651, EC 1.2.1.25). Catalysed by dihydrolipoyl dehydrogenase: NJ7G_0008.
* L-Alanine <=> Pyruvate. L-Alanine + Glyoxylate <=> Pyruvate + Glycine (R00369, EC 2.6.1.44). Catalysed by alanine-glyoxylate transaminase / serine-glyoxylate transaminase / serine-pyruvate transaminase: NJ7G_2948.
* 2-(2'-Methylthio)ethylmalic acid <=> 3-(2'-Methylthio)ethylmalic acid (R08620, EC 4.2.1.170). Catalysed by 3-isopropylmalate/(R)-2-methylmalate dehydratase large subunit: NJ7G_1748.
* Links 2-Oxo-5-methylthiopentanoic acid and Homomethionine. 2-Oxo-5-methylthiopentanoic acid + L-Amino acid <=> Homomethionine + 2-Oxo acid (R08622, EC 2.6.1.-). Catalysed by branched-chain amino acid aminotransferase: NJ7G_1686, NJ7G_4092.
* 2-(3'-Methylthio)propylmalic acid <=> 3-(3'-Methylthio)propylmalic acid (R08624, EC 4.2.1.170). Catalysed by 3-isopropylmalate/(R)-2-methylmalate dehydratase large subunit: NJ7G_1748.
* Links 2-Oxo-6-methylthiohexanoic acid and Dihomomethionine. 2-Oxo-6-methylthiohexanoic acid + L-Amino acid <=> Dihomomethionine + 2-Oxo acid (R08626, EC 2.6.1.-). Catalysed by branched-chain amino acid aminotransferase: NJ7G_1686, NJ7G_4092.
* 2-(4'-Methylthio)butylmalic acid <=> 3-(4'-Methylthio)butylmalic acid (R08628, EC 4.2.1.170). Catalysed by 3-isopropylmalate/(R)-2-methylmalate dehydratase large subunit: NJ7G_1748.
* 2-(5'-Methylthio)pentylmalic acid <=> 3-(5'-Methylthio)pentylmalic acid (R08634, EC 4.2.1.170). Catalysed by 3-isopropylmalate/(R)-2-methylmalate dehydratase large subunit: NJ7G_1748.
* 2-(6'-Methylthio)hexylmalic acid <=> 3-(6'-Methylthio)hexylmalic acid (R08641, EC 4.2.1.170). Catalysed by 3-isopropylmalate/(R)-2-methylmalate dehydratase large subunit: NJ7G_1748.
* 2-(7'-Methylthio)heptylmalic acid <=> 3-(7'-Methylthio)heptylmalic acid (R08645, EC 4.2.1.170). Catalysed by 3-isopropylmalate/(R)-2-methylmalate dehydratase large subunit: NJ7G_1748.

This pathway is 2-Oxocarboxylic acid metabolism - Natrinema sp. J7-2.
KEGG pathway nat01210
Class: Pathway map

## Modules complete in this genome
* Valine/isoleucine biosynthesis, pyruvate => valine / 2-oxobutanoate => isoleucine (M00019)
* Citrate cycle, first carbon oxidation, oxaloacetate => 2-oxoglutarate (M00010)
* Citrate cycle, second carbon oxidation, 2-oxoglutarate => oxaloacetate (M00011)
* Ornithine biosynthesis, mediated by LysW, glutamate => ornithine (M00763)
* Isoleucine biosynthesis, pyruvate => 2-oxobutanoate (M00535)
* Leucine biosynthesis, 2-oxoisovalerate => 2-oxoisocaproate (M00432)
* Pyruvate oxidation, pyruvate => acetyl-CoA (M00307)
